Benzoate degradation - Mycobacterium tuberculosis CCDC5079
KEGG pathway mtur00362
Organism: Mycobacterium tuberculosis CCDC5079 (Prokaryotes > Bacteria > Actinomycetota > Mycobacterium)
Derived from the reference map by orthology, which does not show that the pathway is active here.
Class: Metabolism > Xenobiotics biodegradation and metabolism

Reactions:
- Cyclohexane-1-carboxylate => trans-4-Hydroxycyclohexanecarboxylate. Cyclohexane-1-carboxylate + 2 Reduced ferredoxin + Oxygen + 2 H+ <=> trans-4-Hydroxycyclohexanecarboxylate + 2 Oxidized ferredoxin + H2O (R13327, EC 1.14.15.40). Catalysed by 3-phenylpropionate/trans-cinnamate dioxygenase ferredoxin reductase component: CFBS_1961.
- 2-Hydroxy-2,4-pentadienoate => 4-Hydroxy-2-oxopentanoate. 2-Hydroxy-2,4-pentadienoate + H2O <=> 4-Hydroxy-2-oxopentanoate (R02601, EC 4.2.1.80). Catalysed by 2-keto-4-pentenoate hydratase: mhpD (CFBS_3752).
- 4-Hydroxy-2-oxopentanoate => Acetaldehyde + Pyruvate. Acetaldehyde + Pyruvate <=> 4-Hydroxy-2-oxopentanoate (R00750, EC 4.1.3.39). Catalysed by 4-hydroxy 2-oxovalerate aldolase: CFBS_3686, CFBS_3750.
- Acetaldehyde <=> Acetyl-CoA. Acetaldehyde + CoA + NAD+ <=> Acetyl-CoA + NADH + H+ (R00228, EC 1.2.1.10). Catalysed by acetaldehyde dehydrogenase: CFBS_3751.
- 3-Oxoadipyl-CoA => Succinyl-CoA + Acetyl-CoA. Succinyl-CoA + Acetyl-CoA <=> CoA + 3-Oxoadipyl-CoA (R00829, EC 2.3.1.16). Catalysed by acetyl-CoA acyltransferase: ltp1 (CFBS_2947), fadA5 (CFBS_3762), fadA6 (CFBS_3772).
- 2-Carboxy-2,5-dihydro-5-oxofuran-2-acetate <=> 2-Oxo-2,3-dihydrofuran-5-acetate. 2-Carboxy-2,5-dihydro-5-oxofuran-2-acetate <=> 2-Oxo-2,3-dihydrofuran-5-acetate + CO2 (R03470, EC 4.1.1.44). Catalysed by 4-carboxymuconolactone decarboxylase: cmd (CFBS_0810).
- 3-Hydroxypimeloyl-CoA => 3-Oxopimeloyl-CoA. 3-Hydroxypimeloyl-CoA + NAD+ <=> 3-Oxopimeloyl-CoA + NADH + H+ (R05305, EC 1.1.1.35). Catalysed by 3-hydroxyacyl-CoA dehydrogenase / enoyl-CoA hydratase / 3-hydroxybutyryl-CoA epimerase: fadB (CFBS_0903).
- 3-Oxopimeloyl-CoA => Glutaryl-CoA. 3-Oxopimeloyl-CoA + CoA <=> Glutaryl-CoA + Acetyl-CoA (R05586, EC 2.3.1.16). Catalysed by acetyl-CoA acyltransferase: ltp1, fadA5, fadA6.
- Glutaryl-CoA => Crotonoyl-CoA. Glutaryl-CoA + Electron-transferring flavoprotein <=> Crotonoyl-CoA + Reduced electron-transferring flavoprotein + CO2 (R02488, EC 1.3.8.6). Catalysed by glutaryl-CoA dehydrogenase: fadE7 (CFBS_0415).
- Crotonoyl-CoA => (S)-3-Hydroxybutanoyl-CoA. (S)-3-Hydroxybutanoyl-CoA <=> Crotonoyl-CoA + H2O (R03026, EC 4.2.1.17). Catalysed by enoyl-CoA hydratase: echA8 (CFBS_1132), echA14 (CFBS_2632), echA12 (CFBS_1568), echA17 (CFBS_3207); 3-hydroxyacyl-CoA dehydrogenase / enoyl-CoA hydratase / 3-hydroxybutyryl-CoA epimerase: fadB.
- (S)-3-Hydroxybutanoyl-CoA => Acetoacetyl-CoA. (S)-3-Hydroxybutanoyl-CoA + NADP+ <=> Acetoacetyl-CoA + NADPH + H+ (R01976, EC 1.1.1.157). Catalysed by 3-hydroxybutyryl-CoA dehydrogenase: CFBS_0486, fadB3 (CFBS_1808).
- Acetoacetyl-CoA => Acetyl-CoA. 2 Acetyl-CoA <=> CoA + Acetoacetyl-CoA (R00238, EC 2.3.1.16, 2.3.1.9). Catalysed by acetyl-CoA C-acetyltransferase: fadA2 (CFBS_0260), CFBS_1959, ltp3 (CFBS_3739), fadA5, fadA6, fadA4 (CFBS_1408), CFBS_0962, fadA (CFBS_0902), fadA3 (CFBS_1136); acetyl-CoA acyltransferase: ltp1, fadA5, fadA6.
